A KEGG organism pathway
Organism: Nostoc sp. CENA543 (Prokaryotes > Bacteria > Cyanobacteriota > Nostoc) (part 5 of 7)
Derived from the reference map by orthology, which does not show that the pathway is active here.

[Further reactions]
* (Z)-But-2-ene-1,2,3-tricarboxylate <=> (2S,3R)-3-Hydroxybutane-1,2,3-tricarboxylate. (2S,3R)-3-Hydroxybutane-1,2,3-tricarboxylate <=> (Z)-But-2-ene-1,2,3-tricarboxylate + H2O (R04425, EC 4.2.1.99). Catalysed by aconitate hydratase 2 / 2-methylisocitrate dehydratase: acnB.
* 3-Methoxy-4-hydroxy-5-polyprenylbenzoate <=> 2-Polyprenyl-6-methoxyphenol. 3-Methoxy-4-hydroxy-5-polyprenylbenzoate <=> 2-Polyprenyl-6-methoxyphenol + CO2 (R08772, EC 4.1.1.130). Catalysed by 4-hydroxy-3-methoxy-5-polyprenylbenzoate decarboxylase: CLI64_02905, CLI64_19540, CLI64_25450.
* Oxaloacetate <=> L-Aspartate. L-Aspartate + 2-Oxoglutarate <=> Oxaloacetate + L-Glutamate (R00355, EC 2.6.1.1). Catalysed by aspartate aminotransferase: CLI64_03655.
* Anthraniloyl-CoA <=> 2-Methylquinolin-4-ol. Anthraniloyl-CoA + 2 Malonyl-CoA <=> 2-Methylquinolin-4-ol + 3 CO2 + 3 CoA (R12049, EC 2.3.1.-). Catalysed by acyl carrier protein: CLI64_03765, CLI64_25905.
* Indoleglycerol phosphate <=> Indole. Indoleglycerol phosphate <=> Indole + D-Glyceraldehyde 3-phosphate (R02340, EC 4.2.1.20). Catalysed by tryptophan synthase alpha chain: trpA; tryptophan synthase beta chain: trpB.
* Nitrogen <=> Ammonia. 16 ATP + Nitrogen + 8 Reduced ferredoxin + 8 H+ + 16 H2O <=> 16 Orthophosphate + 16 ADP + 8 Oxidized ferredoxin + 2 Ammonia + Hydrogen (R05185, EC 1.18.6.1). Catalysed by nitrogenase molybdenum-iron protein alpha chain: nifD (CLI64_00360); nitrogenase molybdenum-iron protein beta chain: nifK (CLI64_00480).
* Acetate <=> Acetyl phosphate. ATP + Acetate <=> ADP + Acetyl phosphate (R00315, EC 2.7.2.1). Catalysed by acetate kinase: CLI64_03175.
* Acetate <=> Acetyl-CoA. ATP + Acetate + CoA <=> AMP + Diphosphate + Acetyl-CoA (R00235, EC 6.2.1.1). Catalysed by acetyl-CoA synthetase: acs (CLI64_20905).
* 5,10-Methylenetetrahydrofolate <=> 5-Methyltetrahydrofolate. 5-Methyltetrahydrofolate + NAD+ <=> 5,10-Methylenetetrahydrofolate + NADH + H+ (R07168, EC 1.5.1.54). Catalysed by methylenetetrahydrofolate reductase (NADH): CLI64_07325.
* 2-Oxo-3-hydroxy-4-phosphobutanoate <=> O-Phospho-4-hydroxy-L-threonine. O-Phospho-4-hydroxy-L-threonine + 2-Oxoglutarate <=> 2-Oxo-3-hydroxy-4-phosphobutanoate + L-Glutamate (R05085, EC 2.6.1.52). Catalysed by phosphoserine aminotransferase: CLI64_06750.
* 3-Amino-2-oxopropyl phosphate <=> Pyridoxine phosphate. 3-Amino-2-oxopropyl phosphate + 1-Deoxy-D-xylulose 5-phosphate <=> Pyridoxine phosphate + Orthophosphate + 2 H2O (R05838, EC 2.6.99.2). Catalysed by pyridoxine 5-phosphate synthase: CLI64_09540.
* Pyridoxine phosphate <=> Pyridoxal phosphate. Pyridoxine phosphate + Oxygen <=> Hydrogen peroxide + Pyridoxal phosphate (R00278, EC 1.4.3.5). Catalysed by pyridoxamine 5'-phosphate oxidase: CLI64_18995, pdxH (CLI64_27095).
* 2-Dehydro-3-deoxy-6-phospho-D-gluconate <=> D-Glyceraldehyde 3-phosphate + Pyruvate (R05605, EC 4.1.2.14). Catalysed by 2-dehydro-3-deoxyphosphogluconate aldolase / (4S)-4-hydroxy-2-oxoglutarate aldolase: CLI64_09560.
* Thiamin monophosphate <=> Thiamine. Thiamin monophosphate + H2O <=> Thiamine + Orthophosphate (R02135, EC 3.1.3.100). Catalysed by ribosome biogenesis GTPase / thiamine phosphate phosphatase: rsgA (CLI64_16075), rsgA (CLI64_20805).
* 2-trans,6-trans-Farnesal <=> Farnesoic acid. 2-trans,6-trans-Farnesal + NAD+ + H2O <=> Farnesoic acid + NADH + H+ (R08146, EC 1.2.1.3). Catalysed by aldehyde dehydrogenase (NAD+): CLI64_13470, CLI64_27670.
* 5-Amino-6-(1-D-ribitylamino)uracil <=> 5-Amino-5-(4-hydroxybenzyl)-6-(D-ribitylimino)-5,6-dihydrouracil. 5-Amino-6-(1-D-ribitylamino)uracil + L-Tyrosine + S-Adenosyl-L-methionine <=> 5-Amino-5-(4-hydroxybenzyl)-6-(D-ribitylimino)-5,6-dihydrouracil + Iminoglycine + L-Methionine + 5'-Deoxyadenosine (R12161, EC 2.5.1.147). Catalysed by 5-amino-6-(D-ribitylamino)uracil---L-tyrosine 4-hydroxyphenyl transferase: CLI64_00875.
* 5-Amino-5-(4-hydroxybenzyl)-6-(D-ribitylimino)-5,6-dihydrouracil <=> 7,8-Didemethyl-8-hydroxy-5-deazariboflavin. 5-Amino-5-(4-hydroxybenzyl)-6-(D-ribitylimino)-5,6-dihydrouracil + S-Adenosyl-L-methionine <=> 7,8-Didemethyl-8-hydroxy-5-deazariboflavin + Ammonia + L-Methionine + 5'-Deoxyadenosine (R12162, EC 4.3.1.32). Catalysed by 7,8-didemethyl-8-hydroxy-5-deazariboflavin synthase: CLI64_01565.
* 7,8-Diaminononanoate <=> Dethiobiotin. ATP + 7,8-Diaminononanoate + CO2 <=> ADP + Orthophosphate + Dethiobiotin (R03182, EC 6.3.3.3). Catalysed by dethiobiotin synthetase: CLI64_00775.
* (S)-Allantoin <=> Allantoate. (S)-Allantoin + H2O <=> Allantoate (R02425, EC 3.5.2.5). Catalysed by allantoinase: CLI64_11810.
* Maleic acid <=> Fumarate (R01087, EC 5.2.1.1). Catalysed by maleate isomerase: CLI64_17980.
* L-Threonine <=> 2-Oxobutanoate. L-Threonine <=> 2-Oxobutanoate + Ammonia (R00996, EC 4.3.1.19). Catalysed by threonine dehydratase: ilvA (CLI64_13400).
* L-Tryptophan <=> 7-Chloro-L-tryptophan. L-Tryptophan + FADH2 + Cl- + Oxygen + H+ <=> 7-Chloro-L-tryptophan + FAD + 2 H2O (R09570, EC 1.14.19.9). Catalysed by tryptophan 7-halogenase: CLI64_06600, CLI64_06605.
* 7,8-Dihydroneopterin 3'-triphosphate <=> 6-Pyruvoyltetrahydropterin. 7,8-Dihydroneopterin 3'-triphosphate <=> 6-Pyruvoyltetrahydropterin + Triphosphate (R04286, EC 4.2.3.12). Catalysed by 6-pyruvoyltetrahydropterin/6-carboxytetrahydropterin synthase: CLI64_12855, CLI64_23770.
* (2R)-O-Phospho-3-sulfolactate <=> (2R)-3-Sulfolactate. (2R)-O-Phospho-3-sulfolactate + H2O <=> (2R)-3-Sulfolactate + Orthophosphate (R05789, EC 3.1.3.71). Catalysed by 2-phosphosulfolactate phosphatase: CLI64_24765.
* (2R)-3-Sulfolactate <=> 3-Sulfopyruvate. (2R)-3-Sulfolactate + NAD+ <=> 3-Sulfopyruvate + NADH + H+ (R07136, EC 1.1.1.37). Catalysed by malate dehydrogenase: mdh.
* L-Aspartate 4-semialdehyde <=> L-2,4-Diaminobutanoate. L-Glutamate + L-Aspartate 4-semialdehyde <=> 2-Oxoglutarate + L-2,4-Diaminobutanoate (R06977, EC 2.6.1.76). Catalysed by diaminobutyrate-2-oxoglutarate transaminase: ectB (CLI64_03715).
* Sedoheptulose 7-phosphate <=> D-glycero-beta-D-manno-Heptose 7-phosphate (R05645, EC 5.3.1.28). Catalysed by D-sedoheptulose 7-phosphate isomerase: gmhA.
* D-glycero-beta-D-manno-Heptose 1,7-bisphosphate <=> D-glycero-beta-D-manno-Heptose 1-phosphate. D-glycero-beta-D-manno-Heptose 1,7-bisphosphate + H2O <=> D-glycero-beta-D-manno-Heptose 1-phosphate + Orthophosphate (R05647, EC 3.1.3.82). Catalysed by D-glycero-D-manno-heptose 1,7-bisphosphate phosphatase: CLI64_01875.
* L-Tyrosine <=> 3-(4-Hydroxyphenyl)pyruvate. L-Tyrosine + 2-Oxoglutarate <=> 3-(4-Hydroxyphenyl)pyruvate + L-Glutamate (R00734, EC 2.6.1.1, 2.6.1.9). Catalysed by aspartate aminotransferase: CLI64_03655; histidinol-phosphate aminotransferase: hisC.
* 3-(4-Hydroxyphenyl)pyruvate <=> Homogentisate. 3-(4-Hydroxyphenyl)pyruvate + Oxygen <=> Homogentisate + CO2 (R02521, EC 1.13.11.27). Catalysed by 4-hydroxyphenylpyruvate dioxygenase: hppD (CLI64_08525).
* L-Serine <=> Pyruvate. L-Serine <=> Pyruvate + Ammonia (R00220, EC 4.3.1.19). Catalysed by threonine dehydratase: ilvA.
* 3-Aminopropanal <=> beta-Alanine. 3-Aminopropanal + NAD+ + H2O <=> beta-Alanine + NADH + H+ (R00904, EC 1.2.1.3). Catalysed by aldehyde dehydrogenase (NAD+): CLI64_13470, CLI64_27670.
* D-Glucose 1-phosphate <=> CDP-glucose. CTP + D-Glucose 1-phosphate <=> Diphosphate + CDP-glucose (R00956, EC 2.7.7.33). Catalysed by glucose-1-phosphate cytidylyltransferase: rfbF (CLI64_15000).
* L-Histidine <=> Hercynine. L-Histidine + 3 S-Adenosyl-L-methionine + H+ <=> Hercynine + 3 S-Adenosyl-L-homocysteine (R01169, EC 2.1.1.44). Catalysed by L-histidine Nalpha-methyltransferase: egtD (CLI64_23850).
* Decaprenol phosphate + UDP-N-acetyl-D-glucosamine <=> GlcNAc-pyrophosphoryldecaprenol. UDP-N-acetyl-D-glucosamine + Decaprenol phosphate <=> UMP + GlcNAc-pyrophosphoryldecaprenol (R12075, EC 2.7.8.35). Catalysed by UDP-GlcNAc:undecaprenyl-phosphate/decaprenyl-phosphate GlcNAc-1-phosphate transferase: CLI64_05645, CLI64_23520.
* 1D-myo-Inositol 3-phosphate <=> myo-Inositol. 1D-myo-Inositol 3-phosphate + H2O <=> myo-Inositol + Orthophosphate (R01187, EC 3.1.3.25). Catalysed by myo-inositol-1(or 4)-monophosphatase: CLI64_00745, CLI64_12505.
* N4-Acetylaminobutanal <=> 4-Acetamidobutanoate. N4-Acetylaminobutanal + NAD+ + H2O <=> 4-Acetamidobutanoate + NADH + H+ (R05050, EC 1.2.1.3). Catalysed by aldehyde dehydrogenase (NAD+): CLI64_13470, CLI64_27670.
* 2,5-Dioxopentanoate <=> 2-Oxoglutarate. 2,5-Dioxopentanoate + NADP+ + H2O <=> 2-Oxoglutarate + NADPH + H+ (R00264, EC 1.2.1.3). Catalysed by aldehyde dehydrogenase (NAD+): CLI64_13470, CLI64_27670.
* (S)-1-Pyrroline-5-carboxylate <=> L-Proline. L-Proline + NAD+ <=> (S)-1-Pyrroline-5-carboxylate + NADH + H+ (R01248, EC 1.5.1.2). Catalysed by pyrroline-5-carboxylate reductase: proC.
* beta-Carotene <=> Echinenone. beta-Carotene + 2 Reduced acceptor + 2 Oxygen <=> Echinenone + 2 Acceptor + 3 H2O (R05345, EC 1.14.99.63). Catalysed by beta-carotene/zeaxanthin 4-ketolase: CLI64_28530.
* Echinenone <=> Canthaxanthin. Echinenone + 2 Reduced acceptor + 2 Oxygen <=> Canthaxanthin + 2 Acceptor + 3 H2O (R07563, EC 1.14.99.63). Catalysed by beta-carotene/zeaxanthin 4-ketolase: CLI64_28530.
* 1,6-Anhydro-N-acetyl-beta-muramate <=> N-Acetylmuramic acid 6-phosphate. ATP + 1,6-Anhydro-N-acetyl-beta-muramate + H2O <=> ADP + N-Acetylmuramic acid 6-phosphate (R12755, EC 2.7.1.170). Catalysed by anhydro-N-acetylmuramic acid kinase: CLI64_08360.
* L-Arogenate <=> L-Tyrosine. L-Arogenate + NADP+ <=> L-Tyrosine + CO2 + NADPH + H+ (R00733, EC 1.3.1.78). Catalysed by arogenate dehydrogenase (NADP+): CLI64_15270.
* Phosphatidate <=> CDP-diacylglycerol. CTP + Phosphatidate <=> Diphosphate + CDP-diacylglycerol (R01799, EC 2.7.7.41). Catalysed by phosphatidate cytidylyltransferase: CLI64_26210.
* L-Arogenate <=> L-Phenylalanine. L-Arogenate <=> L-Phenylalanine + H2O + CO2 (R00691, EC 4.2.1.51). Catalysed by prephenate dehydratase: CLI64_21955.
* UDP-glucose <=> UDP-6-sulfoquinovose. UDP-glucose + Sulfite <=> UDP-6-sulfoquinovose + H2O (R05775, EC 3.13.1.1). Catalysed by UDP-sulfoquinovose synthase: CLI64_23380.
* N-Acylsphingosine <=> Glucosylceramide. UDP-glucose + N-Acylsphingosine <=> UDP + Glucosylceramide (R01497, EC 2.4.1.80). Catalysed by ceramide glucosyltransferase: CLI64_12400.
* gamma-L-Glutamyl-L-cysteine <=> Glutathione. ATP + gamma-L-Glutamyl-L-cysteine + Glycine <=> ADP + Orthophosphate + Glutathione (R00497, EC 6.3.2.3). Catalysed by glutathione synthase: gshB (CLI64_04385).
* Starch <=> D-Glucose 1-phosphate. Starch + Orthophosphate <=> Amylose + D-Glucose 1-phosphate (R02111, EC 2.4.1.1). Catalysed by glycogen phosphorylase: CLI64_11970; 4-alpha-glucanotransferase: malQ (CLI64_26190).
* 2-Methyl-6-solanyl-1,4-benzoquinol <=> Plastoquinol-9. S-Adenosyl-L-methionine + 2-Methyl-6-solanyl-1,4-benzoquinol <=> S-Adenosyl-L-homocysteine + Plastoquinol-9 (R10709, EC 2.1.1.295). Catalysed by MPBQ/MSBQ methyltransferase: CLI64_15980.
* GDP-4-dehydro-6-deoxy-D-mannose <=> GDP-L-fucose. GDP-L-fucose + NADP+ <=> GDP-4-dehydro-6-deoxy-D-mannose + NADPH + H+ (R05692, EC 1.1.1.271). Catalysed by GDP-L-fucose synthase: CLI64_01865, CLI64_02060.
* UDP-N-acetyl-alpha-D-glucosamine <=> UDP-N-acetyl-D-mannosamine (R00420, EC 5.1.3.14). Catalysed by UDP-N-acetylglucosamine 2-epimerase (non-hydrolysing): CLI64_27400.
* Hexadecanoic acid <=> Palmitoyl-CoA. ATP + Hexadecanoic acid + CoA <=> AMP + Palmitoyl-CoA + Diphosphate (R01280, EC 6.2.1.3). Catalysed by long-chain-fatty-acid---CoA ligase: CLI64_11680.
* Ubiquinone + NADH + H+ => Ubiquinol + NAD+. Ubiquinone + NADH + H+ + 4 H+ <=> Ubiquinol + NAD+ + 4 H+ (R11945, EC 7.1.1.2). Catalysed by NAD(P)H-quinone oxidoreductase subunit 1: CLI64_28320; NAD(P)H-quinone oxidoreductase subunit 2: CLI64_15955; NAD(P)H-quinone oxidoreductase subunit 3: CLI64_04290; NAD(P)H-quinone oxidoreductase subunit 4: CLI64_00240, CLI64_03040, CLI64_04245, CLI64_05595, CLI64_23260; NAD(P)H-quinone oxidoreductase subunit 4L: CLI64_28335; NAD(P)H-quinone oxidoreductase subunit 5: CLI64_03035, CLI64_04260, CLI64_23265; NAD(P)H-quinone oxidoreductase subunit 6: CLI64_28330; NAD(P)H-quinone oxidoreductase subunit H: CLI64_02765; NAD(P)H-quinone oxidoreductase subunit I: CLI64_13550, CLI64_28325; NAD(P)H-quinone oxidoreductase subunit J: CLI64_04280; NAD(P)H-quinone oxidoreductase subunit K: CLI64_04285, CLI64_25445; NAD(P)H-quinone oxidoreductase subunit L: CLI64_16525; NAD(P)H-quinone oxidoreductase subunit M: CLI64_07095; NAD(P)H-quinone oxidoreductase subunit N: CLI64_29105; bidirectional [NiFe] hydrogenase diaphorase subunit: CLI64_10605; bidirectional [NiFe] hydrogenase diaphorase subunit: CLI64_10600; bidirectional [NiFe] hydrogenase diaphorase subunit: CLI64_10595.
* D-Ribose 5-phosphate <=> 5-Phospho-alpha-D-ribose 1-diphosphate. ATP + D-Ribose 5-phosphate <=> AMP + 5-Phospho-alpha-D-ribose 1-diphosphate (R01049, EC 2.7.6.1). Catalysed by ribose-phosphate pyrophosphokinase: CLI64_23220.
* Plastoquinol + Oxidized plastocyanin => Plastoquinone + Reduced plastocyanin. Plastoquinol + 2 Oxidized plastocyanin + 2 H+ <=> Plastoquinone + 2 Reduced plastocyanin + 4 H+ (R03817, EC 7.1.1.6). Catalysed by cytochrome b6-f complex iron-sulfur subunit: CLI64_07170, CLI64_23830, CLI64_24380.
* Plastoquinone + H2O => Plastoquinol + Oxygen. 2 H2O + 2 Plastoquinone + 4 hn <=> Oxygen + 2 Plastoquinol (R09503, EC 1.10.3.9). Catalysed by photosystem II P680 reaction center D1 protein: psbA (CLI64_01570), psbA (CLI64_09940), psbA (CLI64_17555), psbA (CLI64_24395), psbA (CLI64_28700); photosystem II P680 reaction center D2 protein: psbD (CLI64_18525), psbD (CLI64_18770).
* Reduced plastocyanin + Oxidized ferredoxin => Oxidized plastocyanin + Reduced ferredoxin. Reduced plastocyanin + Oxidized ferredoxin + hn <=> Oxidized plastocyanin + Reduced ferredoxin (R09542, EC 1.97.1.12). Catalysed by photosystem I P700 chlorophyll a apoprotein A1: psaA (CLI64_01920); photosystem I P700 chlorophyll a apoprotein A2: psaB (CLI64_01925), psaB (CLI64_08590); photosystem I iron-sulfur center: CLI64_27050.
* 2-Oxoadipate <=> Glutaryl-CoA. 2-Oxoadipate + CoA + NAD+ <=> Glutaryl-CoA + CO2 + NADH + H+ (R01933, EC 1.2.1.-). Catalysed by dihydrolipoyl dehydrogenase: lpdA.
* Malonyl-[acyl-carrier protein] + Hexadecanoyl-[acp] <=> 3-Oxostearoyl-[acp]. Hexadecanoyl-[acp] + Malonyl-[acyl-carrier protein] <=> 3-Oxostearoyl-[acp] + Acyl-carrier protein + CO2 (R07762, EC 2.3.1.179). Catalysed by 3-oxoacyl-[acyl-carrier-protein] synthase II: CLI64_18510, fabF.
* 3-Oxostearoyl-[acp] <=> (3R)-3-Hydroxyoctadecanoyl-[acyl-carrier protein]. 3-Oxostearoyl-[acp] + NADPH + H+ <=> (3R)-3-Hydroxyoctadecanoyl-[acyl-carrier protein] + NADP+ (R07763, EC 1.1.1.100). Catalysed by 3-oxoacyl-[acyl-carrier protein] reductase: CLI64_05090, fabG, CLI64_09695, CLI64_17270.
* (3R)-3-Hydroxyoctadecanoyl-[acyl-carrier protein] <=> (2E)-Octadecenoyl-[acp]. (3R)-3-Hydroxyoctadecanoyl-[acyl-carrier protein] <=> (2E)-Octadecenoyl-[acp] + H2O (R07764, EC 2.3.1.-, 4.2.1.-). Catalysed by 3-hydroxyacyl-[acyl-carrier-protein] dehydratase: fabZ.
* (2E)-Octadecenoyl-[acp] <=> Octadecanoyl-[acyl-carrier protein]. (2E)-Octadecenoyl-[acp] + NADH + H+ <=> Octadecanoyl-[acyl-carrier protein] + NAD+ (R07765, EC 1.3.1.9). Catalysed by enoyl-[acyl-carrier protein] reductase I: CLI64_18575.
* Octanoic acid <=> [Lipoyl-carrier protein E2]-N6-octanoyl-L-lysine. ATP + Octanoic acid + Lipoyl-carrier protein E2 <=> [Lipoyl-carrier protein E2]-N6-octanoyl-L-lysine + AMP + Diphosphate (R12429, EC 6.3.1.20). Catalysed by lipoate---protein ligase: CLI64_08885.
* Retinol <=> Retinal. Retinol + NAD+ <=> Retinal + NADH + H+ (R02124, EC 1.1.1.1). Catalysed by S-(hydroxymethyl)glutathione dehydrogenase / alcohol dehydrogenase: CLI64_02830; alcohol dehydrogenase, propanol-preferring: CLI64_04570.
* Zeaxanthin <=> Adonixanthin. Zeaxanthin + 2 Reduced acceptor + 2 Oxygen <=> Adonixanthin + 2 Acceptor + 3 H2O (R07571, EC 1.14.99.64). Catalysed by beta-carotene/zeaxanthin 4-ketolase: CLI64_28530.
* Adonixanthin <=> Astaxanthin. Adonixanthin + 2 Reduced acceptor + 2 Oxygen <=> Astaxanthin + 2 Acceptor + 3 H2O (R07573, EC 1.14.99.64). Catalysed by beta-carotene/zeaxanthin 4-ketolase: CLI64_28530.
* beta-Carotene <=> Echinenone (R12179). Catalysed by beta-carotene ketolase (CrtO type): CLI64_14680.
* Echinenone <=> Canthaxanthin (R12180). Catalysed by beta-carotene ketolase (CrtO type): CLI64_14680.
* CoA <=> Acyl-carrier protein. CoA + Apo-[acyl-carrier protein] <=> Adenosine 3',5'-bisphosphate + Acyl-carrier protein (R01625, EC 2.7.8.7, 2.7.8.-). Catalysed by holo-[acyl-carrier protein] synthase: CLI64_03745, CLI64_03760; 4'-phosphopantetheinyl transferase: CLI64_26725.
* 3-Oxopropanoate <=> beta-Alanine. beta-Alanine + 2-Oxoglutarate <=> 3-Oxopropanoate + L-Glutamate (R00908, EC 2.6.1.19). Catalysed by 4-aminobutyrate aminotransferase: CLI64_16565.
* 2,5-Dichloro-4-oxohex-2-enedioate <=> 2,5-Dichloro-carboxymethylenebut-2-en-4-olide. 2,5-Dichloro-carboxymethylenebut-2-en-4-olide + H2O <=> 2,5-Dichloro-4-oxohex-2-enedioate (R06835, EC 3.1.1.45). Catalysed by carboxymethylenebutenolidase: CLI64_03490, CLI64_14880, CLI64_17930, CLI64_19750, CLI64_27895.
* Fumarate <=> L-Aspartate. L-Aspartate <=> Fumarate + Ammonia (R00490, EC 4.3.1.1). Catalysed by aspartate ammonia-lyase: aspA (CLI64_19960).
* L-Glutamate <=> L-Glutamine. L-Glutamine + H2O <=> L-Glutamate + Ammonia (R00256, EC 3.5.1.2, 6.3.5.5). Catalysed by glutaminase: CLI64_01910, glsA (CLI64_09645); carbamoyl-phosphate synthase large subunit: carB; carbamoyl-phosphate synthase small subunit: CLI64_25070; phosphoribosylformylglycinamidine synthase subunit PurQ / glutaminase: CLI64_13820.
* L-Glutamate <=> D-Glutamate (R00260, EC 5.1.1.3). Catalysed by glutamate racemase: CLI64_12925.
* L-Glutamate <=> (S)-1-Pyrroline-5-carboxylate. (S)-1-Pyrroline-5-carboxylate + NAD+ + 2 H2O <=> L-Glutamate + NADH + H+ (R00707, EC 1.2.1.88). Catalysed by RHH-type transcriptional regulator, proline utilization regulon repressor / proline dehydrogenase / delta 1-pyrroline-5-carboxylate dehydrogenase: pruA.
* 2-Oxoglutarate <=> L-Glutamate. L-Glutamate + NAD+ + H2O <=> 2-Oxoglutarate + Ammonia + NADH + H+ (R00243, EC 1.4.1.3). Catalysed by glutamate dehydrogenase (NAD(P)+): CLI64_18475.
* (4R)-4-Hydroxy-2-oxoglutarate <=> L-erythro-4-Hydroxyglutamate. L-erythro-4-Hydroxyglutamate + 2-Oxoglutarate <=> (4R)-4-Hydroxy-2-oxoglutarate + L-Glutamate (R05052, EC 2.6.1.1). Catalysed by aspartate aminotransferase: CLI64_03655.
* L-erythro-4-Hydroxyglutamate <=> L-1-Pyrroline-3-hydroxy-5-carboxylate. L-1-Pyrroline-3-hydroxy-5-carboxylate + NAD+ + 2 H2O <=> L-erythro-4-Hydroxyglutamate + NADH + H+ (R04444, EC 1.2.1.88). Catalysed by RHH-type transcriptional regulator, proline utilization regulon repressor / proline dehydrogenase / delta 1-pyrroline-5-carboxylate dehydrogenase: pruA.
* L-erythro-4-Hydroxyglutamate <=> L-1-Pyrroline-3-hydroxy-5-carboxylate. L-1-Pyrroline-3-hydroxy-5-carboxylate + NADP+ + 2 H2O <=> L-erythro-4-Hydroxyglutamate + NADPH + H+ (R04445, EC 1.2.1.88). Catalysed by RHH-type transcriptional regulator, proline utilization regulon repressor / proline dehydrogenase / delta 1-pyrroline-5-carboxylate dehydrogenase: pruA.
* L-erythro-4-Hydroxyglutamate <=> L-4-Hydroxyglutamate semialdehyde. L-erythro-4-Hydroxyglutamate + NADH + H+ <=> L-4-Hydroxyglutamate semialdehyde + NAD+ + H2O (R05051, EC 1.2.1.88). Catalysed by RHH-type transcriptional regulator, proline utilization regulon repressor / proline dehydrogenase / delta 1-pyrroline-5-carboxylate dehydrogenase: pruA.
* Glyoxylate <=> Glycolate. Glycolate + Acceptor <=> Glyoxylate + Reduced acceptor (R00476, EC 1.1.99.14). Catalysed by glycolate dehydrogenase FAD-linked subunit: glcD; glycolate dehydrogenase FAD-binding subunit: CLI64_10875; glycolate dehydrogenase iron-sulfur subunit: CLI64_10870.
* L-Serine + Glyoxylate <=> Glycine + Hydroxypyruvate. L-Serine + Pyruvate <=> Hydroxypyruvate + L-Alanine (R00585, EC 2.6.1.51). Catalysed by alanine-glyoxylate transaminase / serine-glyoxylate transaminase / serine-pyruvate transaminase: CLI64_18180.
* Ammonia <=> Hydroxylamine. Ammonia + NAD+ + H2O <=> Hydroxylamine + NADH + H+ (R00143, EC 1.7.99.1). Catalysed by hydroxylamine reductase: CLI64_11700.
* L-Aspartate <=> N-Acetyl-L-aspartate. N-Acetyl-L-aspartate + H2O <=> Acetate + L-Aspartate (R00488, EC 3.5.1.15). Catalysed by aspartoacylase: CLI64_18095.
* L-Aspartate <=> D-Aspartate (R00491, EC 5.1.1.13). Catalysed by aspartate racemase: CLI64_00900.
* Acetate <=> Acetyl adenylate. ATP + Acetate <=> Diphosphate + Acetyl adenylate (R00316, EC 6.2.1.1). Catalysed by acetyl-CoA synthetase: acs.
* Acetyl adenylate <=> Acetyl-CoA. Acetyl adenylate + CoA <=> AMP + Acetyl-CoA (R00236, EC 6.2.1.1). Catalysed by acetyl-CoA synthetase: acs.
* Acetaldehyde <=> Acetate. Acetaldehyde + NAD+ + H2O <=> Acetate + NADH + H+ (R00710, EC 1.2.1.3). Catalysed by aldehyde dehydrogenase (NAD+): CLI64_13470, CLI64_27670.
* Acetyl phosphate <=> Acetate. Acetyl phosphate + H2O <=> Acetate + Orthophosphate (R00317, EC 3.6.1.7). Catalysed by acylphosphatase: CLI64_04560.
* Pyruvate <=> (R)-Lactate. (R)-Lactate + NAD+ <=> Pyruvate + NADH + H+ (R00704, EC 1.1.1.28). Catalysed by D-lactate dehydrogenase: CLI64_28355.
* L-Cysteate <=> 3-Sulfopyruvate. L-Cysteate + 2-Oxoglutarate <=> 3-Sulfopyruvate + L-Glutamate (R02433, EC 2.6.1.1). Catalysed by aspartate aminotransferase: CLI64_03655.
* D-Alanine <=> D-Alanyl-D-alanine. ATP + 2 D-Alanine <=> ADP + Orthophosphate + D-Alanyl-D-alanine (R01150, EC 6.3.2.4). Catalysed by D-alanine-D-alanine ligase: CLI64_06165.
* Pyruvate <=> Mercaptopyruvate. Mercaptopyruvate + Thioredoxin <=> Hydrogen sulfide + Pyruvate + Thioredoxin disulfide (R03105, EC 2.8.1.2). Catalysed by thiosulfate/3-mercaptopyruvate sulfurtransferase: CLI64_14355, CLI64_15510, CLI64_17875, CLI64_18810.
* 3-Sulfinylpyruvate <=> 3-Sulfino-L-alanine. 3-Sulfino-L-alanine + 2-Oxoglutarate <=> 3-Sulfinylpyruvate + L-Glutamate (R02619, EC 2.6.1.1). Catalysed by aspartate aminotransferase: CLI64_03655.
* L-Cysteine + [Enzyme]-cysteine <=> [Enzyme]-S-sulfanylcysteine. [Enzyme]-cysteine + L-Cysteine <=> [Enzyme]-S-sulfanylcysteine + L-Alanine (R07460, EC 2.8.1.7). Catalysed by cysteine desulfurase: CLI64_00105, nifS (CLI64_00300), CLI64_02500, CLI64_03900.
* 3-Sulfino-L-alanine <=> Hypotaurine. 3-Sulfino-L-alanine <=> Hypotaurine + CO2 (R02466, EC 4.1.1.15). Catalysed by glutamate decarboxylase: panP.
* Taurine <=> L-Cysteate. L-Cysteate <=> Taurine + CO2 (R01682, EC 4.1.1.15). Catalysed by glutamate decarboxylase: panP.
* Mercaptopyruvate <=> L-Cysteine. L-Cysteine + 2-Oxoglutarate <=> Mercaptopyruvate + Glutamate (R00896, EC 2.6.1.1). Catalysed by aspartate aminotransferase: CLI64_03655.
* Phosphoenolpyruvate <=> Pyruvate. Nucleoside triphosphate + Pyruvate <=> NDP + Phosphoenolpyruvate (R02320, EC 2.7.1.40). Catalysed by pyruvate kinase: CLI64_07415, pyk.
* Oxaloacetate <=> L-Aspartate. L-Aspartate + H2O + Oxygen <=> Oxaloacetate + Ammonia + Hydrogen peroxide (R00357, EC 1.4.3.16). Catalysed by L-aspartate oxidase: nadB.
* 2-Oxoglutarate <=> Succinyl-CoA. 2-Oxoglutarate + CoA + NAD+ <=> Succinyl-CoA + CO2 + NADH + H+ (R08549, EC 1.2.1.105). Catalysed by dihydrolipoyl dehydrogenase: lpdA.
* D-Glutamate <=> D-Glutamine. D-Glutamine + H2O <=> D-Glutamate + Ammonia (R01579, EC 3.5.1.2). Catalysed by glutaminase: CLI64_01910, glsA; phosphoribosylformylglycinamidine synthase subunit PurQ / glutaminase: CLI64_13820.
* trans,trans-Farnesyl diphosphate <=> Squalene. 2 trans,trans-Farnesyl diphosphate + NADPH + H+ <=> Squalene + 2 Diphosphate + NADP+ (R06223, EC 2.5.1.21). Catalysed by farnesyl-diphosphate farnesyltransferase: CLI64_12435.
* 5'-Methylthioadenosine <=> 5'-S-Methyl-5'-thioinosine. 5'-Methylthioadenosine + H2O <=> 5'-S-Methyl-5'-thioinosine + Ammonia (R09660, EC 3.5.4.31). Catalysed by 5-methylthioadenosine/S-adenosylhomocysteine deaminase: CLI64_07890.
* (S)-3-Hydroxyisobutyrate <=> (S)-Methylmalonate semialdehyde. (S)-3-Hydroxyisobutyrate + NAD+ <=> (S)-Methylmalonate semialdehyde + NADH + H+ (R05066, EC 1.1.1.31). Catalysed by 3-hydroxyisobutyrate dehydrogenase: CLI64_02750.
* (S)-Methylmalonate semialdehyde <=> Methylmalonate. (S)-Methylmalonate semialdehyde + NAD+ + H2O <=> Methylmalonate + NADH + H+ (R03869, EC 1.2.1.3). Catalysed by aldehyde dehydrogenase (NAD+): CLI64_13470, CLI64_27670.
* Phenylpyruvate <=> 2-Hydroxyphenylacetate. Phenylpyruvate + Oxygen <=> 2-Hydroxyphenylacetate + CO2 (R01372, EC 1.13.11.27). Catalysed by 4-hydroxyphenylpyruvate dioxygenase: hppD.
* 3-Benzylmalic acid <=> 2-Oxo-4-phenylbutyric acid. 3-Benzylmalic acid + NAD+ <=> 2-Oxo-4-phenylbutyric acid + CO2 + NADH + H+ (R10502, EC 1.1.1.-). Catalysed by 3-benzylmalate dehydrogenase: CLI64_21590.
* 2-Phenylacetamide <=> Phenylacetic acid. 2-Phenylacetamide + H2O <=> Phenylacetic acid + Ammonia (R02540, EC 3.5.1.4). Catalysed by amidase: CLI64_12680.
* (S)-4-Hydroxymandelate <=> 4-Hydroxyphenylglyoxylate. (S)-4-Hydroxymandelate + Oxygen <=> 4-Hydroxyphenylglyoxylate + Hydrogen peroxide (R06633, EC 1.1.3.46). Catalysed by 4-hydroxymandelate oxidase: CLI64_13360.
* Itaconate <=> Itaconyl-CoA. ATP + Itaconate + CoA <=> ADP + Orthophosphate + Itaconyl-CoA (R02404, EC 6.2.1.5). Catalysed by succinyl-CoA synthetase alpha subunit: CLI64_18090; succinyl-CoA synthetase beta subunit: CLI64_18085.
* D-Fructose 6-phosphate <=> D-Fructose 1,6-bisphosphate. Diphosphate + D-Fructose 6-phosphate <=> Orthophosphate + D-Fructose 1,6-bisphosphate (R00764, EC 2.7.1.90). Catalysed by ATP-dependent phosphofructokinase / diphosphate-dependent phosphofructokinase: CLI64_07480, CLI64_10545.
* D-Ribulose 5-phosphate <=> D-Ribulose. ATP + D-Ribulose <=> ADP + D-Ribulose 5-phosphate (R01526, EC 2.7.1.47). Catalysed by D-ribulokinase: CLI64_23005.
* GTP <=> Guanosine 3'-diphosphate 5'-triphosphate. ATP + GTP <=> AMP + Guanosine 3'-diphosphate 5'-triphosphate (R00429, EC 2.7.6.5). Catalysed by GTP diphosphokinase / guanosine-3',5'-bis(diphosphate) 3'-diphosphatase: CLI64_29235.
* Guanosine 3'-diphosphate 5'-triphosphate <=> Guanosine 3',5'-bis(diphosphate). Guanosine 3'-diphosphate 5'-triphosphate + H2O <=> Guanosine 3',5'-bis(diphosphate) + Orthophosphate (R03409, EC 3.6.1.11, 3.6.1.40). Catalysed by exopolyphosphatase / guanosine-5'-triphosphate,3'-diphosphate pyrophosphatase: CLI64_02085.
* Guanosine 3',5'-bis(diphosphate) <=> GDP. Guanosine 3',5'-bis(diphosphate) + H2O <=> GDP + Diphosphate (R00336, EC 3.1.7.2). Catalysed by GTP diphosphokinase / guanosine-3',5'-bis(diphosphate) 3'-diphosphatase: CLI64_29235.
* GDP <=> GTP. GTP + Pyruvate <=> GDP + Phosphoenolpyruvate (R00430, EC 2.7.1.40). Catalysed by pyruvate kinase: CLI64_07415, pyk.
* GTP <=> 3',5'-Cyclic GMP. GTP <=> 3',5'-Cyclic GMP + Diphosphate (R00434, EC 4.6.1.1). Catalysed by adenylate cyclase: CLI64_06570, CLI64_07855, CLI64_17005, CLI64_18160, CLI64_23395, CLI64_23925, CLI64_24100, CLI64_25035.
* Xanthosine 5'-phosphate <=> Xanthosine. Xanthosine 5'-phosphate + H2O <=> Xanthosine + Orthophosphate (R02719, EC 3.1.3.5). Catalysed by 5'/3'-nucleotidase: CLI64_09765, CLI64_13740; 5'-nucleotidase / UDP-sugar diphosphatase: CLI64_19375.
* GTP <=> dGTP. dGTP + Thioredoxin disulfide + H2O <=> GTP + Thioredoxin (R02020, EC 1.17.4.2). Catalysed by ribonucleotide reductase, class II: CLI64_18990.
* dGTP <=> dGMP. dGTP + H2O <=> dGMP + Diphosphate (R01855, EC 3.6.1.-). Catalysed by XTP/dITP diphosphohydrolase: rdgB (CLI64_19300).
* Deoxyguanosine <=> dGMP. dGMP + H2O <=> Deoxyguanosine + Orthophosphate (R01968, EC 3.1.3.5). Catalysed by 5'/3'-nucleotidase: CLI64_09765, CLI64_13740; 5'-nucleotidase / UDP-sugar diphosphatase: CLI64_19375.
* Tetrahydrofolate <=> 10-Formyltetrahydrofolate. 10-Formyltetrahydrofolate + H2O <=> Formate + Tetrahydrofolate (R00944, EC 3.5.1.10). Catalysed by formyltetrahydrofolate deformylase: purU (CLI64_11235).
* Folinic acid <=> 5,10-Methenyltetrahydrofolate. ATP + Folinic acid + H+ <=> ADP + Orthophosphate + 5,10-Methenyltetrahydrofolate (R02301, EC 6.3.3.2). Catalysed by 5-formyltetrahydrofolate cyclo-ligase: CLI64_02065.
* Tetrahydrofolate <=> 10-Formyltetrahydrofolate. L-Methionyl-tRNA + 10-Formyltetrahydrofolate <=> Tetrahydrofolate + N-Formylmethionyl-tRNA (R03940, EC 2.1.2.9). Catalysed by methionyl-tRNA formyltransferase: CLI64_04125.
* Tetrahydrofolate <=> 5,10-Methenyltetrahydrofolate. 5'-Phosphoribosylglycinamide + 5,10-Methenyltetrahydrofolate + H2O <=> 5'-Phosphoribosyl-N-formylglycinamide + Tetrahydrofolate (R04326, EC 2.1.2.2). Catalysed by phosphoribosylglycinamide formyltransferase 1: CLI64_24270.
* L-Methionine <=> Methanethiol. O-Acetyl-L-homoserine + Methanethiol <=> L-Methionine + Acetate (R00651, EC 2.5.1.49). Catalysed by O-acetylhomoserine (thiol)-lyase: CLI64_17855.
* Thiosulfate <=> Sulfite. Thiosulfate + Cyanide ion <=> Sulfite + Thiocyanate (R01931, EC 2.8.1.1). Catalysed by thiosulfate/3-mercaptopyruvate sulfurtransferase: CLI64_14355, CLI64_15510, CLI64_17875, CLI64_18810.
* Sulfate <=> Adenylyl sulfate. ADP + Sulfate <=> Orthophosphate + Adenylyl sulfate (R00530, EC 2.7.7.5). Catalysed by sulfate adenylyltransferase (ADP) / ATP adenylyltransferase: CLI64_20425.
* Adenylyl sulfate <=> P1,P4-Bis(5'-adenosyl)tetraphosphate. Adenylyl sulfate + ATP <=> Sulfate + P1,P4-Bis(5'-adenosyl)tetraphosphate (R01618, EC 2.7.7.53). Catalysed by sulfate adenylyltransferase (ADP) / ATP adenylyltransferase: CLI64_20425.
* Adenosine <=> Adenine. Adenosine + Orthophosphate <=> Adenine + alpha-D-Ribose 1-phosphate (R01561, EC 2.4.2.1). Catalysed by purine-nucleoside/S-methyl-5'-thioadenosine phosphorylase / adenosine deaminase: CLI64_21135.
* AMP <=> Adenine. AMP + Diphosphate <=> Adenine + 5-Phospho-alpha-D-ribose 1-diphosphate (R00190, EC 2.4.2.7). Catalysed by adenine phosphoribosyltransferase: CLI64_27250.

This pathway is Metabolic pathways - Nostoc sp. CENA543.
KEGG pathway noe01100
